Lipopolysaccharide Biosynthesis / Recycling in Segatella copri DSM 18205
Subsystem of Prevotella copri CB7 DSM 18205 (petemeng/metagenomics-best-practices), a genome-scale metabolic model of Segatella copri DSM 18205. It holds 27 reactions and 21 genes.
The model file names no subsystems; reactions are grouped by the subsystem or pathway that their identifiers have in BiGG, VMH, KEGG or MetaCyc, so a group may be only a fragment of its pathway.

- Dodecanoyl-ACP (n-C12:0ACP) + KDO(2)-lipid IV(A) -> acyl carrier protein + KDO(2)-lipid IV(A) with laurate in the cytosol. Endotoxin Synthesis (lauroyl transferase) (EC 2.3.1.-), encoded by 537011.5.peg.1960 or 537011.5.peg.4300.
- (R)-3-Hydroxytetradecanoyl-[acyl-carrier protein] + UDP-N-acetyl-alpha-D-glucosamine(2-) <-> acyl carrier protein + UDP-3-O-(3-hydroxytetradecanoyl)-N-acetylglucosamine in the cytosol. UDP-N-acetylglucosamine acyltransferase (EC 2.3.1.129), encoded by 537011.5.peg.354 or 537011.5.peg.3552 or 537011.5.peg.5103 or 537011.5.peg.53.
- H2O + UDP-3-O-(3-hydroxytetradecanoyl)-N-acetylglucosamine -> Acetate + UDP-3-O-(3-hydroxytetradecanoyl)-D-glucosamine in the cytosol. UDP-3-O-acetylglucosamine deacetylase (EC 3.5.1.108), no gene assigned.
- (R)-3-Hydroxytetradecanoyl-[acyl-carrier protein] + UDP-3-O-(3-hydroxytetradecanoyl)-D-glucosamine -> acyl carrier protein + H+ + UDP-2,3-bis(3-hydroxytetradecanoyl)glucosamine in the cytosol. UDP-3-O-(3-hydroxymyristoyl)glucosamine acyltransferase (EC 2.3.1.191), encoded by 537011.5.peg.3554 or 537011.5.peg.55.
- 2,3-Bis(3-hydroxytetradecanoyl)-beta-D-glucosaminyl 1-phosphate + UDP-2,3-bis(3-hydroxytetradecanoyl)glucosamine -> H+ + Lipid A Disaccharide + UDP in the cytosol. Lipid A disaccaride synthase (EC 2.4.1.182), encoded by 537011.5.peg.1555 or 537011.5.peg.3479.
- ATP + Lipid A Disaccharide -> ADP + H+ + 2,3,23-Tetrakis(beta-hydroxymyristoyl)-D-glucosaminyl-1,6-beta-D-glucosamine 1,4-bisphosphate in the cytosol. Tetraacyldisaccharide 4kinase (EC 2.7.1.130), encoded by 537011.5.peg.2719 or 537011.5.peg.430.
- CMP-3-deoxy-D-manno-octulosonate + 2,3,23-Tetrakis(beta-hydroxymyristoyl)-D-glucosaminyl-1,6-beta-D-glucosamine 1,4-bisphosphate -> CMP + H+ + KDO-lipid IV(A) in the cytosol. 3-deoxy-D-manno-octulosonic acid transferase (EC 2.4.99.12), encoded by 537011.5.peg.1774 or 537011.5.peg.4924.
- H2O + UDP-2,3-bis(3-hydroxytetradecanoyl)glucosamine -> 2 H+ + 2,3-Bis(3-hydroxytetradecanoyl)-beta-D-glucosaminyl 1-phosphate + UMP in the cytosol. UDP-sugar hydrolase (EC 3.6.1.45), encoded by 537011.5.peg.2229 and 537011.5.peg.3831.
- KDO(2)-lipid IV(A) with laurate + Myristoyl-ACP (n-C14:0ACP) -> acyl carrier protein + KDO(2)-lipid (A) in the cytosol. Endotoxin Synthesis (myristoyl transferase) (EC 2.3.1.-), no gene assigned.
- ADP-L-glycero-D-manno-heptose + KDO(2)-lipid (A) -> ADP + H+ + heptosyl-kdo2-lipidA in the cytosol. heptosyltransferase I (LPS core synthesis) (EC 2.4.1.-), no gene assigned.
- ADP-L-glycero-D-manno-heptose + heptosyl-kdo2-lipidA -> ADP + H+ + heptosyl-heptosyl-kdo2-lipidA in the cytosol. heptosyltransferase II (LPS core synthesis) (EC 2.4.1.-), no gene assigned.
- ATP + heptosyl-heptosyl-kdo2-lipidA -> ADP + H+ + phospho-heptosyl-heptosyl-kdo2-lipidA in the cytosol. LPS heptose kinase I (LPS core synthesis) (EC 2.7.1.166), no gene assigned.
- ADP-L-glycero-D-manno-heptose + phospho-heptosyl-heptosyl-kdo2-lipidA -> ADP + H+ + heptosyl-phospho-heptosyl-heptosyl-kdo2-lipidA in the cytosol. heptosyltransferase III (LPS core synthesis) (EC 2.4.1.-), no gene assigned.
- ATP + heptosyl-phospho-heptosyl-heptosyl-kdo2-lipidA -> ADP + H+ + phospho-heptosyl-phospho-heptosyl-heptosyl-kdo2-lipidA in the cytosol. LPS heptose kinase II (LPS core synthesis) (EC 2.7.1.167), no gene assigned.
- CMP-3-deoxy-D-manno-octulosonate + phospho-heptosyl-phospho-heptosyl-heptosyl-kdo2-lipidA -> CMP + H+ + kdo-phospho-heptosyl-phospho-heptosyl-heptosyl-kdo2-lipidA in the cytosol. 3-deoxy-D-manno-octulosonic acid transferase III (LPS core biosynthesis) (EC 2.4.99.12), no gene assigned.
- dTDP-L-rhamnose + kdo-phospho-heptosyl-phospho-heptosyl-heptosyl-kdo2-lipidA -> dTDP + H+ + inner core oligosaccharide lipid A (E coli) in the cytosol. rhamnosyltransferase I (LPS core biosynthesis) (EC 2.4.1.-), no gene assigned.
- inner core oligosaccharide lipid A (E coli) + UDPglucose -> glucosyl-inner core oligosaccharide lipid A + H+ + UDP in the cytosol. glucosyltransferase I (LPS core synthesis) (EC 2.4.1.-), no gene assigned.
- glucosyl-inner core oligosaccharide lipid A + UDPglucose -> galactosyl-glucosyl-inner core oligosaccharide lipid A + H+ + UDP in the cytosol. galactosyltransferase I (LPS core synthesis) (EC 2.4.1.-), no gene assigned.
- galactosyl-glucosyl-inner core oligosaccharide lipid A + UDPglucose -> glucosyl-galactosyl-glucosyl-inner core oligosaccharide lipid A + H+ + UDP in the cytosol. glucosyltransferase II (LPS core synthesis) (EC 2.4.1.-), no gene assigned.
- glucosyl-galactosyl-glucosyl-inner core oligosaccharide lipid A + UDPglucose -> glucosyl-glucosyl-galactosyl-glucosyl-inner core oligosaccharide lipid A + H+ + UDP in the cytosol. glucosyltransferase III (LPS core synthesis) (EC 2.4.1.-), no gene assigned.
- ADP-L-glycero-D-manno-heptose + glucosyl-glucosyl-galactosyl-glucosyl-inner core oligosaccharide lipid A -> ADP + core oligosaccharide lipid A + H+ in the cytosol. heptosyltransferase IV (LPS core synthesis) (EC 2.4.1.56), no gene assigned.
- ATP + D-Glycero-D-manno-heptose 7-phosphate -> ADP + D-Glycero-D-manno-heptose 1,7-bisphosphate + H+ in the cytosol. D-glycero-D-manno-heptose 7-phosphate kinase (EC 2.7.1.167, 2.7.7.70), no gene assigned.
- D-Glycero-D-manno-heptose 1,7-bisphosphate + H2O -> D-Glycero-D-manno-heptose 1-phosphate + phosphate in the cytosol. D-glycero-D-manno-heptose 1,7-bisphosphate phosphatase (EC 3.1.3.82, 3.1.3.83), encoded by 537011.5.peg.5422.
- ATP + D-Glycero-D-manno-heptose 1-phosphate + H+ -> ADP-D-glycero-D-manno-heptose + Diphosphate in the cytosol. D-glycero-D-manno-hepose 1-phosphate adenyltransferase (EC 2.7.1.167, 2.7.7.70), no gene assigned.
- ADP-D-glycero-D-manno-heptose -> ADP-L-glycero-D-manno-heptose in the cytosol. ADP-D-glycero-D-manno-heptose epimerase (EC 5.1.3.20), no gene assigned.
- H2O + 3-Deoxy-D-manno-octulosonate 8-phosphate -> 3-Deoxy-D-manno-2-octulosonate + phosphate in the cytosol. 3-deoxy-manno-octulosonate-8-phosphatase (EC 3.1.3.45), encoded by 537011.5.peg.190 or 537011.5.peg.4761.
- CTP + 3-Deoxy-D-manno-2-octulosonate -> CMP-3-deoxy-D-manno-octulosonate + Diphosphate in the cytosol. 3-deoxy-manno-octulosonate cytidylyltransferase (EC 2.7.7.38), encoded by 537011.5.peg.2495 or 537011.5.peg.3112.

Genes: 537011.5.peg.1960, 537011.5.peg.4300, 537011.5.peg.5422, 537011.5.peg.2495, 537011.5.peg.3112, 537011.5.peg.190, 537011.5.peg.4761, 537011.5.peg.1555, 537011.5.peg.3479, 537011.5.peg.1774, 537011.5.peg.4924, 537011.5.peg.2719, 537011.5.peg.430, 537011.5.peg.3554, 537011.5.peg.55, 537011.5.peg.354, 537011.5.peg.3552, 537011.5.peg.5103, 537011.5.peg.53, 537011.5.peg.2229, 537011.5.peg.3831